target_model_Cluster04_nrps (kaist-sbml/gem): Cell Envelope Biosynthesis (part 3 of 3)
Organism: an organism or community that the file does not name
228 reactions and 83 genes.

164. enoyl-[acyl-carrier-protein] reductase (NADPH) (n-C16:0) (EAR160y), EC 1.3.1.10
   NADPH + trans-Hexadec-2-enoyl-[acyl-carrier protein] + H+ -> Palmitoyl-ACP (n-C16:0ACP) + NADP+  (cytoplasm)
   Genes: SAP1_RS12040 or SAP1_RS33315

165. enoyl-[acyl-carrier-protein] reductase (NADPH) (n-C14:0) (EAR140y), EC 2.3.1.86
   NADPH + H+ + trans-Tetradec-2-enoyl-[acyl-carrier protein] -> Myristoyl-ACP (n-C14:0ACP) + NADP+  (cytoplasm)
   Genes: SAP1_RS12040 or SAP1_RS33315

166. enoyl-[acyl-carrier-protein] reductase (NADPH) (n-C12:0) (EAR120y), EC 2.3.1.86
   H+ + NADPH + trans-Dodec-2-enoyl-[acyl-carrier protein] -> NADP+ + Dodecanoyl-ACP (n-C12:0ACP)  (cytoplasm)
   Genes: SAP1_RS12040 or SAP1_RS33315

167. enoyl-[acyl-carrier-protein] reductase (NADPH) (n-C10:0) (EAR100y), EC 2.3.1.86
   H+ + trans-Dec-2-enoyl-[acyl-carrier protein] + NADPH -> NADP+ + Decanoyl-ACP (n-C10:0ACP)  (cytoplasm)
   Genes: SAP1_RS12040 or SAP1_RS33315

168. trans-2-decenoyl-ACP isomerase (T2DECAI)
   trans-Dec-2-enoyl-[acyl-carrier protein] <-> cis-dec-3-enoyl-[acyl-carrier protein] (n-C10:1)  (cytoplasm)

169. 3-oxoacyl-[acyl-carrier-protein] synthase (n-C12:1) (3OAS121), EC 2.3.1.41
   H+ + Malonyl-[acyl-carrier protein] + cis-dec-3-enoyl-[acyl-carrier protein] (n-C10:1) -> 3-oxo-cis-dodec-5-enoyl-[acyl-carrier protein] + CO2 + acyl carrier protein  (cytoplasm)
   Genes: SAP1_RS14805 or SAP1_RS12450 or SAP1_RS29905 or SAP1_RS18985 or SAP1_RS15360 or SAP1_RS12025 or SAP1_RS14805 or SAP1_RS14810 or SAP1_RS18960 or SAP1_RS12450 or SAP1_RS29905 or SAP1_RS18985 or SAP1_RS12445 or SAP1_RS15360 or SAP1_RS12025 or SAP1_RS00960

170. 3-oxoacyl-[acyl-carrier-protein] reductase (n-C12:1) (3OAR121), EC 1.1.1.100
   H+ + NADPH + 3-oxo-cis-dodec-5-enoyl-[acyl-carrier protein] <-> (R)-3-hydroxy-cis-dodec-5-enoyl-[acyl-carrier protein] + NADP+  (cytoplasm)
   Genes: SAP1_RS18925 or SAP1_RS36100 or SAP1_RS10165 or SAP1_RS31685 or SAP1_RS33310 or SAP1_RS34140 or SAP1_RS18390 or SAP1_RS31985 or SAP1_RS34650 or SAP1_RS12505 or SAP1_RS18925 or SAP1_RS36100 or SAP1_RS32025 or SAP1_RS10165 or SAP1_RS13080 or SAP1_RS33310 or SAP1_RS34140 or SAP1_RS30350 or SAP1_RS12505 or SAP1_RS33175 or SAP1_RS37075 or SAP1_RS05195 or SAP1_RS10165

171. 3-hydroxyacyl-[acyl-carrier-protein] dehydratase (n-C12:1) (3HAD121), EC 4.2.1.61
   (R)-3-hydroxy-cis-dodec-5-enoyl-[acyl-carrier protein] -> trans-3-cis-5-dodecenoyl-[acyl-carrier protein] + H2O  (cytoplasm)

172. enoyl-[acyl-carrier-protein] reductase (NADH) (n-C12:1) (EAR121x), EC 1.3.1.9
   trans-3-cis-5-dodecenoyl-[acyl-carrier protein] + NADH + H+ -> cis-dodec-5-enoyl-[acyl-carrier protein] (n-C12:1) + NAD+  (cytoplasm)
   Genes: SAP1_RS12040 or SAP1_RS33315

173. 3-oxoacyl-[acyl-carrier-protein] synthase (n-C14:1) (3OAS141), EC 2.3.1.41
   H+ + cis-dodec-5-enoyl-[acyl-carrier protein] (n-C12:1) + Malonyl-[acyl-carrier protein] -> 3-oxo-cis-myristol-7-eoyl-[acyl-carrier protein] + CO2 + acyl carrier protein  (cytoplasm)
   Genes: SAP1_RS14805 or SAP1_RS12450 or SAP1_RS29905 or SAP1_RS18985 or SAP1_RS15360 or SAP1_RS12025 or SAP1_RS14805 or SAP1_RS14810 or SAP1_RS18960 or SAP1_RS12450 or SAP1_RS29905 or SAP1_RS18985 or SAP1_RS12445 or SAP1_RS15360 or SAP1_RS12025 or SAP1_RS00960

174. 3-oxoacyl-[acyl-carrier-protein] reductase (n-C14:1) (3OAR141), EC 1.1.1.100
   NADPH + 3-oxo-cis-myristol-7-eoyl-[acyl-carrier protein] + H+ <-> NADP+ + (R)-3-hydroxy-cis-myristol-7-eoyl-[acyl-carrier protein]  (cytoplasm)
   Genes: SAP1_RS18925 or SAP1_RS36100 or SAP1_RS10165 or SAP1_RS31685 or SAP1_RS33310 or SAP1_RS34140 or SAP1_RS18390 or SAP1_RS31985 or SAP1_RS34650 or SAP1_RS12505 or SAP1_RS18925 or SAP1_RS36100 or SAP1_RS32025 or SAP1_RS10165 or SAP1_RS13080 or SAP1_RS33310 or SAP1_RS34140 or SAP1_RS30350 or SAP1_RS12505 or SAP1_RS33175 or SAP1_RS37075 or SAP1_RS05195 or SAP1_RS10165

175. 3-hydroxyacyl-[acyl-carrier-protein] dehydratase (n-C14:1) (3HAD141), EC 4.2.1.61
   (R)-3-hydroxy-cis-myristol-7-eoyl-[acyl-carrier protein] -> trans-3-cis-7-myristoleoyl-[acyl-carrier protein] + H2O  (cytoplasm)

176. enoyl-[acyl-carrier-protein] reductase (NADH) (n-C14:1) (EAR141x), EC 1.3.1.9
   H+ + NADH + trans-3-cis-7-myristoleoyl-[acyl-carrier protein] -> NAD+ + cis-tetradec-7-enoyl-[acyl-carrier protein] (n-C14:1)  (cytoplasm)
   Genes: SAP1_RS12040 or SAP1_RS33315

177. 3-oxoacyl-[acyl-carrier-protein] synthase (n-C16:1) (3OAS161), EC 2.3.1.41
   H+ + cis-tetradec-7-enoyl-[acyl-carrier protein] (n-C14:1) + Malonyl-[acyl-carrier protein] -> acyl carrier protein + CO2 + 3-oxo-cis-palm-9-eoyl-[acyl-carrier protein]  (cytoplasm)
   Genes: SAP1_RS14805 or SAP1_RS12450 or SAP1_RS29905 or SAP1_RS18985 or SAP1_RS15360 or SAP1_RS12025 or SAP1_RS14805 or SAP1_RS14810 or SAP1_RS18960 or SAP1_RS12450 or SAP1_RS29905 or SAP1_RS18985 or SAP1_RS12445 or SAP1_RS15360 or SAP1_RS12025 or SAP1_RS00960

178. 3-oxoacyl-[acyl-carrier-protein] reductase (n-C16:1) (3OAR161), EC 1.1.1.100
   NADPH + 3-oxo-cis-palm-9-eoyl-[acyl-carrier protein] + H+ <-> (R)-3-hydroxy-cis-palm-9-eoyl-[acyl-carrier protein] + NADP+  (cytoplasm)
   Genes: SAP1_RS18925 or SAP1_RS36100 or SAP1_RS10165 or SAP1_RS31685 or SAP1_RS33310 or SAP1_RS34140 or SAP1_RS18390 or SAP1_RS31985 or SAP1_RS34650 or SAP1_RS12505 or SAP1_RS18925 or SAP1_RS36100 or SAP1_RS32025 or SAP1_RS10165 or SAP1_RS13080 or SAP1_RS33310 or SAP1_RS34140 or SAP1_RS30350 or SAP1_RS12505 or SAP1_RS33175 or SAP1_RS37075 or SAP1_RS05195 or SAP1_RS10165

179. 3-hydroxyacyl-[acyl-carrier-protein] dehydratase (n-C16:1) (3HAD161), EC 4.2.1.61
   (R)-3-hydroxy-cis-palm-9-eoyl-[acyl-carrier protein] -> H2O + trans-3-cis-9-palmitoleoyl-[acyl-carrier protein]  (cytoplasm)

180. enoyl-[acyl-carrier-protein] reductase (NADH) (n-C16:1) (EAR161x), EC 1.3.1.9
   H+ + trans-3-cis-9-palmitoleoyl-[acyl-carrier protein] + NADH -> NAD+ + cis-hexadec-9-enoyl-[acyl-carrier protein] (n-C16:1)  (cytoplasm)
   Genes: SAP1_RS12040 or SAP1_RS33315

181. 3-oxoacyl-[acyl-carrier-protein] synthase (n-C18:1) (3OAS181), EC 2.3.1.179
   cis-hexadec-9-enoyl-[acyl-carrier protein] (n-C16:1) + H+ + Malonyl-[acyl-carrier protein] -> acyl carrier protein + 3-oxo-cis-vacc-11-enoyl-[acyl-carrier protein] + CO2  (cytoplasm)
   Genes: SAP1_RS14805 or SAP1_RS12450 or SAP1_RS29905 or SAP1_RS18985 or SAP1_RS15360 or SAP1_RS12025 or SAP1_RS14805 or SAP1_RS14810 or SAP1_RS18960 or SAP1_RS12450 or SAP1_RS29905 or SAP1_RS18985 or SAP1_RS12445 or SAP1_RS15360 or SAP1_RS12025 or SAP1_RS00960

182. 3-oxoacyl-[acyl-carrier-protein] reductase (n-C18:1) (3OAR181), EC 1.1.1.100
   H+ + NADPH + 3-oxo-cis-vacc-11-enoyl-[acyl-carrier protein] <-> (R)-3-hydroxy-cis-vacc-11-enoyl-[acyl-carrier protein] + NADP+  (cytoplasm)
   Genes: SAP1_RS18925 or SAP1_RS36100 or SAP1_RS10165 or SAP1_RS31685 or SAP1_RS33310 or SAP1_RS34140 or SAP1_RS18390 or SAP1_RS31985 or SAP1_RS34650 or SAP1_RS12505 or SAP1_RS18925 or SAP1_RS36100 or SAP1_RS32025 or SAP1_RS10165 or SAP1_RS13080 or SAP1_RS33310 or SAP1_RS34140 or SAP1_RS30350 or SAP1_RS12505 or SAP1_RS33175 or SAP1_RS37075 or SAP1_RS05195 or SAP1_RS10165

183. enoyl-[acyl-carrier-protein] reductase (NADPH) (n-C16:1) (EAR161y), EC 1.3.1.10
   H+ + NADPH + trans-3-cis-9-palmitoleoyl-[acyl-carrier protein] -> NADP+ + cis-hexadec-9-enoyl-[acyl-carrier protein] (n-C16:1)  (cytoplasm)
   Genes: SAP1_RS12040 or SAP1_RS33315

184. enoyl-[acyl-carrier-protein] reductase (NADPH) (n-C14:1) (EAR141y), EC 1.3.1.10
   H+ + trans-3-cis-7-myristoleoyl-[acyl-carrier protein] + NADPH -> NADP+ + cis-tetradec-7-enoyl-[acyl-carrier protein] (n-C14:1)  (cytoplasm)
   Genes: SAP1_RS12040 or SAP1_RS33315

185. enoyl-[acyl-carrier-protein] reductase (NADPH) (n-C12:1) (EAR121y), EC 1.3.1.10
   NADPH + H+ + trans-3-cis-5-dodecenoyl-[acyl-carrier protein] -> NADP+ + cis-dodec-5-enoyl-[acyl-carrier protein] (n-C12:1)  (cytoplasm)
   Genes: SAP1_RS12040 or SAP1_RS33315

186. enoyl-[acyl-carrier-protein] reductase (NADPH) (n-C8:0) (EAR80y), EC 2.3.1.86
   NADPH + trans-Oct-2-enoyl-[acyl-carrier protein] + H+ -> NADP+ + Octanoyl-ACP (n-C8:0ACP)  (cytoplasm)
   Genes: SAP1_RS12040 or SAP1_RS33315

187. enoyl-[acyl-carrier-protein] reductase (NADPH) (n-C6:0) (EAR60y), EC 2.3.1.86
   NADPH + H+ + trans-Hex-2-enoyl-[acyl-carrier protein] -> NADP+ + Hexanoyl-ACP (n-C6:0ACP)  (cytoplasm)
   Genes: SAP1_RS12040 or SAP1_RS33315

188. enoyl-[acyl-carrier-protein] reductase (NADPH) (n-C4:0) (EAR40y), EC 2.3.1.86
   H+ + But-2-enoyl-[acyl-carrier protein] + NADPH -> NADP+ + Butyryl-ACP (n-C4:0ACP)  (cytoplasm)
   Genes: SAP1_RS12040 or SAP1_RS33315

189. enoyl-[acyl-carrier-protein] reductase (NADH) (iso-C18:0) (EARi180x)
   H+ + NADH + trans-isooctadec-2-enoyl-[acyl-carrier protein] -> NAD+ + Isooctadecanoyl-ACP (iso-C18:0ACP)  (cytoplasm)
   Genes: SAP1_RS12040 or SAP1_RS33315

190. enoyl-[acyl-carrier-protein] reductase (NADPH) (iso-C18:0) (EARi180y)
   NADPH + H+ + trans-isooctadec-2-enoyl-[acyl-carrier protein] -> NADP+ + Isooctadecanoyl-ACP (iso-C18:0ACP)  (cytoplasm)
   Genes: SAP1_RS12040 or SAP1_RS33315

191. glucosamine-1-phosphate N-acetyltransferase (G1PACT), EC 2.3.1.157, 2.3.1.4
   D-Glucosamine 1-phosphate + Acetyl-CoA -> N-Acetyl-D-glucosamine 1-phosphate + CoA + H+  (cytoplasm)
   Genes: SAP1_RS18465

192. UDP-N-acetylglucosamine diphosphorylase (UAGDP), EC 2.7.7.23
   H+ + N-Acetyl-D-glucosamine 1-phosphate + UTP -> Diphosphate + UDP-N-acetyl-D-glucosamine  (cytoplasm)
   Genes: SAP1_RS18465

193. UDP-N-acetylglucosamine 2-epimerase (UAG2E), EC 5.1.3.14
   UDP-N-acetyl-D-glucosamine <-> UDP-N-acetyl-D-mannosamine  (cytoplasm)

194. UDP-N-acetyl-D-mannosamine oxidoreductase (UACMAMO), EC 1.1.1.336
   UDP-N-acetyl-D-mannosamine + 2 NAD+ + H2O -> 3 H+ + 2 NADH + UDP-N-acetyl-D-mannosaminouronate  (cytoplasm)
   Genes: SAP1_RS23125 or SAP1_RS25880

195. UDP-N-acetylglucosamine 1-carboxyvinyltransferase (UAGCVT), EC 2.5.1.7
   Phosphoenolpyruvate + UDP-N-acetyl-D-glucosamine -> Phosphate + UDP-N-acetyl-3-O-(1-carboxyvinyl)-D-glucosamine  (cytoplasm)
   Genes: SAP1_RS11875 or SAP1_RS26520

196. UDP-N-acetylenolpyruvoylglucosamine reductase (UAPGR), EC 1.3.1.98
   NADPH + UDP-N-acetyl-3-O-(1-carboxyvinyl)-D-glucosamine + H+ -> NADP+ + UDP-N-acetylmuramate  (cytoplasm)
   Genes: SAP1_RS25400

197. UDP-N-acetylmuramoyl-L-alanine synthetase (UAMAS), EC 6.3.2.8
   ATP + UDP-N-acetylmuramate + L-Alanine -> H+ + Phosphate + ADP + UDP-N-acetylmuramoyl-L-alanine  (cytoplasm)
   Genes: SAP1_RS11605

198. UDP-N-acetylmuramoyl-L-alanyl-D-glutamate synthetase (UAMAGS), EC 6.3.2.9
   UDP-N-acetylmuramoyl-L-alanine + D-Glutamate + ATP -> H+ + UDP-N-acetylmuramoyl-L-alanyl-D-glutamate + Phosphate + ADP  (cytoplasm)
   Genes: SAP1_RS31590

199. UDP-N-acetylmuramoyl-L-alanyl-D-glutamyl-meso-2,6-diaminopimelate synthetase (UAAGDS), EC 6.3.2.13
   ATP + meso-2,6-Diaminoheptanedioate + UDP-N-acetylmuramoyl-L-alanyl-D-glutamate -> H+ + Phosphate + ADP + UDP-N-acetylmuramoyl-L-alanyl-D-gamma-glutamyl-meso-2,6-diaminopimelate  (cytoplasm)
   Genes: SAP1_RS31575

200. UTP-glucose-1-phosphate uridylyltransferase (irreversible) (GALUi), EC 2.7.7.64, 2.7.7.9
   H+ + D-Glucose 1-phosphate + UTP -> UDPglucose + Diphosphate  (cytoplasm)
   Genes: SAP1_RS19035

201. UDPglucose 6-dehydrogenase (UDPGD), EC 1.1.1.22
   2 NAD+ + H2O + UDPglucose -> 3 H+ + UDP-D-glucuronate + 2 NADH  (cytoplasm)
   Genes: SAP1_RS25990

202. glutamine-fructose-6-phosphate transaminase (GF6PTA), EC 2.6.1.16
   D-Fructose 6-phosphate + L-Glutamine -> L-Glutamate + D-Glucosamine 6-phosphate  (cytoplasm)
   Genes: SAP1_RS25690 or SAP1_RS27240

203. phosphoglucosamine mutase (PGAMT), EC 5.4.2.10
   D-Glucosamine 1-phosphate <-> D-Glucosamine 6-phosphate  (cytoplasm)
   Genes: SAP1_RS25670

204. glutamate racemase (GLUR), EC 5.1.1.3
   D-Glutamate <-> L-Glutamate  (cytoplasm)
   Genes: SAP1_RS07620

205. mannose-1-phosphate guanylyltransferase (MAN1PT), EC 2.7.7.13
   D-Mannose 1-phosphate + H+ + GTP -> Diphosphate + GDP-D-mannose  (cytoplasm)
   Genes: SAP1_RS26050 or SAP1_RS35945 or SAP1_RS05585

206. myo-inositol 1-phosphatase (MI1PP), EC 3.1.3.25
   H2O + 1D-myo-Inositol 1-phosphate -> myo-Inositol + Phosphate  (cytoplasm)
   Genes: SAP1_RS12600

207. dTDPglucose 4,6-dehydratase (TDPGDH), EC 4.2.1.46
   dTDPglucose -> dTDP-4-dehydro-6-deoxy-D-glucose + H2O  (cytoplasm)
   Genes: SAP1_RS02285 or SAP1_RS05250

208. undecaprenyl-diphosphatase (UDCPDP)
   H2O + Undecaprenyl diphosphate -> H+ + Undecaprenyl phosphate + Phosphate  (cytoplasm)
   Genes: SAP1_RS36165 or SAP1_RS07090

209. fatty-acid-CoA thioesterase (decanoate) (FACOAE100), EC 3.1.2.2
   Decanoyl-CoA (n-C10:0CoA) + H2O -> H+ + CoA + Decanoate (n-C10:0)  (cytoplasm)
   Genes: SAP1_RS08380 or SAP1_RS27320

210. fatty-acid-CoA ligase (decanoate) (FACOAL100)
   CoA + Decanoate (n-C10:0) + ATP -> AMP + Diphosphate + Decanoyl-CoA (n-C10:0CoA)  (cytoplasm)
   Genes: SAP1_RS02390 or SAP1_RS20040 or SAP1_RS29605 or SAP1_RS04765 or SAP1_RS19745 or SAP1_RS11965 or SAP1_RS06795 or SAP1_RS06800 or SAP1_RS19925 or SAP1_RS21830 or SAP1_RS07230 or SAP1_RS12105 or SAP1_RS08530 or SAP1_RS10715 or SAP1_RS03535 or SAP1_RS16410 or SAP1_RS34065 or SAP1_RS06400 or SAP1_RS16615 or SAP1_RS06040 or SAP1_RS09780 or SAP1_RS28785 or SAP1_RS31335 or SAP1_RS24945 or SAP1_RS20040 or SAP1_RS06040 or SAP1_RS09780 or SAP1_RS28785 or SAP1_RS31335 or SAP1_RS24945 or SAP1_RS02390 or SAP1_RS20040 or SAP1_RS19745 or SAP1_RS11965 or SAP1_RS06795 or SAP1_RS06800 or SAP1_RS07230 or SAP1_RS08530 or SAP1_RS10715 or SAP1_RS03535 or SAP1_RS34065 or SAP1_RS02390 or SAP1_RS20040 or SAP1_RS29605 or SAP1_RS23835 or SAP1_RS19745 or SAP1_RS11965 or SAP1_RS06795 or SAP1_RS19925 or SAP1_RS07230 or SAP1_RS12105 or SAP1_RS08530 or SAP1_RS10715 or SAP1_RS03535 or SAP1_RS34065 or SAP1_RS06400 or SAP1_RS02390 or SAP1_RS20040 or SAP1_RS29605 or SAP1_RS19745 or SAP1_RS11965 or SAP1_RS06795 or SAP1_RS06800 or SAP1_RS19925 or SAP1_RS21830 or SAP1_RS07230 or SAP1_RS12105 or SAP1_RS10720 or SAP1_RS08530 or SAP1_RS10715 or SAP1_RS03535 or SAP1_RS34065 or SAP1_RS06400

211. fatty-acid-CoA thioesterase (dodecanoate) (FACOAE120), EC 3.1.2.2
   Dodecanoyl-CoA (n-C12:0CoA) + H2O -> H+ + CoA + Dodecanoate (n-C12:0)  (cytoplasm)
   Genes: SAP1_RS08380 or SAP1_RS27320

212. fatty-acid-CoA ligase (dodecanoate) (FACOAL120)
   ATP + CoA + Dodecanoate (n-C12:0) -> AMP + Dodecanoyl-CoA (n-C12:0CoA) + Diphosphate  (cytoplasm)
   Genes: SAP1_RS02390 or SAP1_RS20040 or SAP1_RS29605 or SAP1_RS04765 or SAP1_RS19745 or SAP1_RS11965 or SAP1_RS06795 or SAP1_RS06800 or SAP1_RS19925 or SAP1_RS21830 or SAP1_RS07230 or SAP1_RS12105 or SAP1_RS08530 or SAP1_RS10715 or SAP1_RS03535 or SAP1_RS16410 or SAP1_RS34065 or SAP1_RS06400 or SAP1_RS16615 or SAP1_RS06040 or SAP1_RS09780 or SAP1_RS28785 or SAP1_RS31335 or SAP1_RS24945 or SAP1_RS20040 or SAP1_RS06040 or SAP1_RS09780 or SAP1_RS28785 or SAP1_RS31335 or SAP1_RS24945 or SAP1_RS02390 or SAP1_RS20040 or SAP1_RS19745 or SAP1_RS11965 or SAP1_RS06795 or SAP1_RS06800 or SAP1_RS07230 or SAP1_RS08530 or SAP1_RS10715 or SAP1_RS03535 or SAP1_RS34065 or SAP1_RS02390 or SAP1_RS20040 or SAP1_RS29605 or SAP1_RS23835 or SAP1_RS19745 or SAP1_RS11965 or SAP1_RS06795 or SAP1_RS19925 or SAP1_RS07230 or SAP1_RS12105 or SAP1_RS08530 or SAP1_RS10715 or SAP1_RS03535 or SAP1_RS34065 or SAP1_RS06400 or SAP1_RS02390 or SAP1_RS20040 or SAP1_RS29605 or SAP1_RS19745 or SAP1_RS11965 or SAP1_RS06795 or SAP1_RS06800 or SAP1_RS19925 or SAP1_RS21830 or SAP1_RS07230 or SAP1_RS12105 or SAP1_RS10720 or SAP1_RS08530 or SAP1_RS10715 or SAP1_RS03535 or SAP1_RS34065 or SAP1_RS06400

213. fatty-acid-CoA thioesterase (tetradecanoate) (FACOAE140), EC 3.1.2.2
   H2O + Tetradecanoyl-CoA (n-C14:0CoA) -> H+ + tetradecanoate (n-C14:0) + CoA  (cytoplasm)
   Genes: SAP1_RS08380 or SAP1_RS27320

214. fatty-acid-CoA ligase (tetradecanoate) (FACOAL140)
   CoA + tetradecanoate (n-C14:0) + ATP -> Diphosphate + AMP + Tetradecanoyl-CoA (n-C14:0CoA)  (cytoplasm)
   Genes: SAP1_RS02390 or SAP1_RS20040 or SAP1_RS29605 or SAP1_RS04765 or SAP1_RS19745 or SAP1_RS11965 or SAP1_RS06795 or SAP1_RS06800 or SAP1_RS19925 or SAP1_RS21830 or SAP1_RS07230 or SAP1_RS12105 or SAP1_RS08530 or SAP1_RS10715 or SAP1_RS03535 or SAP1_RS16410 or SAP1_RS34065 or SAP1_RS06400 or SAP1_RS16615 or SAP1_RS06040 or SAP1_RS09780 or SAP1_RS28785 or SAP1_RS31335 or SAP1_RS24945 or SAP1_RS20040 or SAP1_RS06040 or SAP1_RS09780 or SAP1_RS28785 or SAP1_RS31335 or SAP1_RS24945 or SAP1_RS02390 or SAP1_RS20040 or SAP1_RS19745 or SAP1_RS11965 or SAP1_RS06795 or SAP1_RS06800 or SAP1_RS07230 or SAP1_RS08530 or SAP1_RS10715 or SAP1_RS03535 or SAP1_RS34065 or SAP1_RS02390 or SAP1_RS20040 or SAP1_RS29605 or SAP1_RS23835 or SAP1_RS19745 or SAP1_RS11965 or SAP1_RS06795 or SAP1_RS19925 or SAP1_RS07230 or SAP1_RS12105 or SAP1_RS08530 or SAP1_RS10715 or SAP1_RS03535 or SAP1_RS34065 or SAP1_RS06400 or SAP1_RS02390 or SAP1_RS20040 or SAP1_RS29605 or SAP1_RS19745 or SAP1_RS11965 or SAP1_RS06795 or SAP1_RS06800 or SAP1_RS19925 or SAP1_RS21830 or SAP1_RS07230 or SAP1_RS12105 or SAP1_RS10720 or SAP1_RS08530 or SAP1_RS10715 or SAP1_RS03535 or SAP1_RS34065 or SAP1_RS06400

215. fatty-acid-CoA thioesterase (tetradecenoate) (FACOAE141)
   Tetradecenoyl-CoA (n-C14:1CoA) + H2O -> H+ + CoA + tetradecenoate (n-C14:1)  (cytoplasm)
   Genes: SAP1_RS08380 or SAP1_RS27320

216. fatty-acid-CoA ligase (tetradecenoate) (FACOAL141), EC 6.2.1.3
   tetradecenoate (n-C14:1) + CoA + ATP -> AMP + Diphosphate + Tetradecenoyl-CoA (n-C14:1CoA)  (cytoplasm)
   Genes: SAP1_RS02390 or SAP1_RS20040 or SAP1_RS29605 or SAP1_RS04765 or SAP1_RS19745 or SAP1_RS11965 or SAP1_RS06795 or SAP1_RS06800 or SAP1_RS19925 or SAP1_RS21830 or SAP1_RS07230 or SAP1_RS12105 or SAP1_RS08530 or SAP1_RS10715 or SAP1_RS03535 or SAP1_RS16410 or SAP1_RS34065 or SAP1_RS06400 or SAP1_RS16615 or SAP1_RS06040 or SAP1_RS09780 or SAP1_RS28785 or SAP1_RS31335 or SAP1_RS24945 or SAP1_RS20040 or SAP1_RS06040 or SAP1_RS09780 or SAP1_RS28785 or SAP1_RS31335 or SAP1_RS24945 or SAP1_RS02390 or SAP1_RS20040 or SAP1_RS19745 or SAP1_RS11965 or SAP1_RS06795 or SAP1_RS06800 or SAP1_RS07230 or SAP1_RS08530 or SAP1_RS10715 or SAP1_RS03535 or SAP1_RS34065 or SAP1_RS02390 or SAP1_RS20040 or SAP1_RS29605 or SAP1_RS23835 or SAP1_RS19745 or SAP1_RS11965 or SAP1_RS06795 or SAP1_RS19925 or SAP1_RS07230 or SAP1_RS12105 or SAP1_RS08530 or SAP1_RS10715 or SAP1_RS03535 or SAP1_RS34065 or SAP1_RS06400 or SAP1_RS02390 or SAP1_RS20040 or SAP1_RS29605 or SAP1_RS19745 or SAP1_RS11965 or SAP1_RS06795 or SAP1_RS06800 or SAP1_RS19925 or SAP1_RS21830 or SAP1_RS07230 or SAP1_RS12105 or SAP1_RS10720 or SAP1_RS08530 or SAP1_RS10715 or SAP1_RS03535 or SAP1_RS34065 or SAP1_RS06400

217. fatty-acid-CoA thioesterase (hexadecanoate) (FACOAE160), EC 3.1.2.2, 3.1.2.22
   H2O + Palmitoyl-CoA (n-C16:0CoA) -> H+ + Hexadecanoate (n-C16:0) + CoA  (cytoplasm)
   Genes: SAP1_RS08380 or SAP1_RS27320

218. fatty-acid-CoA ligase (hexadecanoate) (FACOAL160), EC 6.2.1.3
   CoA + Hexadecanoate (n-C16:0) + ATP -> AMP + Diphosphate + Palmitoyl-CoA (n-C16:0CoA)  (cytoplasm)
   Genes: SAP1_RS02390 or SAP1_RS20040 or SAP1_RS29605 or SAP1_RS04765 or SAP1_RS19745 or SAP1_RS11965 or SAP1_RS06795 or SAP1_RS06800 or SAP1_RS19925 or SAP1_RS21830 or SAP1_RS07230 or SAP1_RS12105 or SAP1_RS08530 or SAP1_RS10715 or SAP1_RS03535 or SAP1_RS16410 or SAP1_RS34065 or SAP1_RS06400 or SAP1_RS16615 or SAP1_RS06040 or SAP1_RS09780 or SAP1_RS28785 or SAP1_RS31335 or SAP1_RS24945 or SAP1_RS20040 or SAP1_RS06040 or SAP1_RS09780 or SAP1_RS28785 or SAP1_RS31335 or SAP1_RS24945 or SAP1_RS02390 or SAP1_RS20040 or SAP1_RS19745 or SAP1_RS11965 or SAP1_RS06795 or SAP1_RS06800 or SAP1_RS07230 or SAP1_RS08530 or SAP1_RS10715 or SAP1_RS03535 or SAP1_RS34065 or SAP1_RS02390 or SAP1_RS20040 or SAP1_RS29605 or SAP1_RS23835 or SAP1_RS19745 or SAP1_RS11965 or SAP1_RS06795 or SAP1_RS19925 or SAP1_RS07230 or SAP1_RS12105 or SAP1_RS08530 or SAP1_RS10715 or SAP1_RS03535 or SAP1_RS34065 or SAP1_RS06400 or SAP1_RS02390 or SAP1_RS20040 or SAP1_RS29605 or SAP1_RS19745 or SAP1_RS11965 or SAP1_RS06795 or SAP1_RS06800 or SAP1_RS19925 or SAP1_RS21830 or SAP1_RS07230 or SAP1_RS12105 or SAP1_RS10720 or SAP1_RS08530 or SAP1_RS10715 or SAP1_RS03535 or SAP1_RS34065 or SAP1_RS06400

219. fatty-acid-CoA thioesterase (hexadecenoate) (FACOAE161)
   H2O + Hexadecenoyl-CoA (n-C16:1CoA) -> H+ + CoA + Hexadecenoate (n-C16:1)  (cytoplasm)
   Genes: SAP1_RS08380 or SAP1_RS27320

220. fatty-acid-CoA ligase (hexadecenoate) (FACOAL161)
   ATP + CoA + Hexadecenoate (n-C16:1) -> Hexadecenoyl-CoA (n-C16:1CoA) + AMP + Diphosphate  (cytoplasm)
   Genes: SAP1_RS02390 or SAP1_RS20040 or SAP1_RS29605 or SAP1_RS04765 or SAP1_RS19745 or SAP1_RS11965 or SAP1_RS06795 or SAP1_RS06800 or SAP1_RS19925 or SAP1_RS21830 or SAP1_RS07230 or SAP1_RS12105 or SAP1_RS08530 or SAP1_RS10715 or SAP1_RS03535 or SAP1_RS16410 or SAP1_RS34065 or SAP1_RS06400 or SAP1_RS16615 or SAP1_RS06040 or SAP1_RS09780 or SAP1_RS28785 or SAP1_RS31335 or SAP1_RS24945 or SAP1_RS20040 or SAP1_RS06040 or SAP1_RS09780 or SAP1_RS28785 or SAP1_RS31335 or SAP1_RS24945 or SAP1_RS02390 or SAP1_RS20040 or SAP1_RS19745 or SAP1_RS11965 or SAP1_RS06795 or SAP1_RS06800 or SAP1_RS07230 or SAP1_RS08530 or SAP1_RS10715 or SAP1_RS03535 or SAP1_RS34065 or SAP1_RS02390 or SAP1_RS20040 or SAP1_RS29605 or SAP1_RS23835 or SAP1_RS19745 or SAP1_RS11965 or SAP1_RS06795 or SAP1_RS19925 or SAP1_RS07230 or SAP1_RS12105 or SAP1_RS08530 or SAP1_RS10715 or SAP1_RS03535 or SAP1_RS34065 or SAP1_RS06400 or SAP1_RS02390 or SAP1_RS20040 or SAP1_RS29605 or SAP1_RS19745 or SAP1_RS11965 or SAP1_RS06795 or SAP1_RS06800 or SAP1_RS19925 or SAP1_RS21830 or SAP1_RS07230 or SAP1_RS12105 or SAP1_RS10720 or SAP1_RS08530 or SAP1_RS10715 or SAP1_RS03535 or SAP1_RS34065 or SAP1_RS06400

221. fatty-acid-CoA thioesterase (octadecanoate) (FACOAE180), EC 3.1.2.2
   H2O + Stearoyl-CoA (n-C18:0CoA) -> octadecanoate (n-C18:0) + CoA + H+  (cytoplasm)
   Genes: SAP1_RS08380 or SAP1_RS27320

222. fatty-acid-CoA ligase (octadecanoate) (FACOAL180), EC 6.2.1.3
   CoA + octadecanoate (n-C18:0) + ATP -> Diphosphate + AMP + Stearoyl-CoA (n-C18:0CoA)  (cytoplasm)
   Genes: SAP1_RS02390 or SAP1_RS20040 or SAP1_RS29605 or SAP1_RS04765 or SAP1_RS19745 or SAP1_RS11965 or SAP1_RS06795 or SAP1_RS06800 or SAP1_RS19925 or SAP1_RS21830 or SAP1_RS07230 or SAP1_RS12105 or SAP1_RS08530 or SAP1_RS10715 or SAP1_RS03535 or SAP1_RS16410 or SAP1_RS34065 or SAP1_RS06400 or SAP1_RS16615 or SAP1_RS06040 or SAP1_RS09780 or SAP1_RS28785 or SAP1_RS31335 or SAP1_RS24945 or SAP1_RS20040 or SAP1_RS06040 or SAP1_RS09780 or SAP1_RS28785 or SAP1_RS31335 or SAP1_RS24945 or SAP1_RS02390 or SAP1_RS20040 or SAP1_RS19745 or SAP1_RS11965 or SAP1_RS06795 or SAP1_RS06800 or SAP1_RS07230 or SAP1_RS08530 or SAP1_RS10715 or SAP1_RS03535 or SAP1_RS34065 or SAP1_RS02390 or SAP1_RS20040 or SAP1_RS29605 or SAP1_RS23835 or SAP1_RS19745 or SAP1_RS11965 or SAP1_RS06795 or SAP1_RS19925 or SAP1_RS07230 or SAP1_RS12105 or SAP1_RS08530 or SAP1_RS10715 or SAP1_RS03535 or SAP1_RS34065 or SAP1_RS06400 or SAP1_RS02390 or SAP1_RS20040 or SAP1_RS29605 or SAP1_RS19745 or SAP1_RS11965 or SAP1_RS06795 or SAP1_RS06800 or SAP1_RS19925 or SAP1_RS21830 or SAP1_RS07230 or SAP1_RS12105 or SAP1_RS10720 or SAP1_RS08530 or SAP1_RS10715 or SAP1_RS03535 or SAP1_RS34065 or SAP1_RS06400

223. fatty-acid-CoA thioesterase (octadecenoate) (FACOAE181)
   Octadecenoyl-CoA (n-C18:1CoA) + H2O -> H+ + CoA + octadecenoate (n-C18:1)  (cytoplasm)
   Genes: SAP1_RS08380 or SAP1_RS27320

224. fatty-acid-CoA ligase (octadecenoate) (FACOAL181)
   CoA + octadecenoate (n-C18:1) + ATP -> AMP + Diphosphate + Octadecenoyl-CoA (n-C18:1CoA)  (cytoplasm)
   Genes: SAP1_RS02390 or SAP1_RS20040 or SAP1_RS29605 or SAP1_RS04765 or SAP1_RS19745 or SAP1_RS11965 or SAP1_RS06795 or SAP1_RS06800 or SAP1_RS19925 or SAP1_RS21830 or SAP1_RS07230 or SAP1_RS12105 or SAP1_RS08530 or SAP1_RS10715 or SAP1_RS03535 or SAP1_RS16410 or SAP1_RS34065 or SAP1_RS06400 or SAP1_RS16615 or SAP1_RS06040 or SAP1_RS09780 or SAP1_RS28785 or SAP1_RS31335 or SAP1_RS24945 or SAP1_RS20040 or SAP1_RS06040 or SAP1_RS09780 or SAP1_RS28785 or SAP1_RS31335 or SAP1_RS24945 or SAP1_RS02390 or SAP1_RS20040 or SAP1_RS19745 or SAP1_RS11965 or SAP1_RS06795 or SAP1_RS06800 or SAP1_RS07230 or SAP1_RS08530 or SAP1_RS10715 or SAP1_RS03535 or SAP1_RS34065 or SAP1_RS02390 or SAP1_RS20040 or SAP1_RS29605 or SAP1_RS23835 or SAP1_RS19745 or SAP1_RS11965 or SAP1_RS06795 or SAP1_RS19925 or SAP1_RS07230 or SAP1_RS12105 or SAP1_RS08530 or SAP1_RS10715 or SAP1_RS03535 or SAP1_RS34065 or SAP1_RS06400 or SAP1_RS02390 or SAP1_RS20040 or SAP1_RS29605 or SAP1_RS19745 or SAP1_RS11965 or SAP1_RS06795 or SAP1_RS06800 or SAP1_RS19925 or SAP1_RS21830 or SAP1_RS07230 or SAP1_RS12105 or SAP1_RS10720 or SAP1_RS08530 or SAP1_RS10715 or SAP1_RS03535 or SAP1_RS34065 or SAP1_RS06400

225. fatty-acid-CoA thioesterase (hexanoate) (FACOAE60)
   H2O + Hexanoyl-CoA (n-C6:0CoA) -> Hexanoate (n-C6:0) + CoA + H+  (cytoplasm)
   Genes: SAP1_RS08380 or SAP1_RS27320

226. fatty-acid-CoA ligase (hexanoate) (FACOAL60)
   CoA + Hexanoate (n-C6:0) + ATP -> AMP + Diphosphate + Hexanoyl-CoA (n-C6:0CoA)  (cytoplasm)
   Genes: SAP1_RS02390 or SAP1_RS20040 or SAP1_RS29605 or SAP1_RS04765 or SAP1_RS19745 or SAP1_RS11965 or SAP1_RS06795 or SAP1_RS06800 or SAP1_RS19925 or SAP1_RS21830 or SAP1_RS07230 or SAP1_RS12105 or SAP1_RS08530 or SAP1_RS10715 or SAP1_RS03535 or SAP1_RS16410 or SAP1_RS34065 or SAP1_RS06400 or SAP1_RS16615 or SAP1_RS06040 or SAP1_RS09780 or SAP1_RS28785 or SAP1_RS31335 or SAP1_RS24945 or SAP1_RS20040 or SAP1_RS06040 or SAP1_RS09780 or SAP1_RS28785 or SAP1_RS31335 or SAP1_RS24945 or SAP1_RS02390 or SAP1_RS20040 or SAP1_RS19745 or SAP1_RS11965 or SAP1_RS06795 or SAP1_RS06800 or SAP1_RS07230 or SAP1_RS08530 or SAP1_RS10715 or SAP1_RS03535 or SAP1_RS34065 or SAP1_RS02390 or SAP1_RS20040 or SAP1_RS29605 or SAP1_RS23835 or SAP1_RS19745 or SAP1_RS11965 or SAP1_RS06795 or SAP1_RS19925 or SAP1_RS07230 or SAP1_RS12105 or SAP1_RS08530 or SAP1_RS10715 or SAP1_RS03535 or SAP1_RS34065 or SAP1_RS06400 or SAP1_RS02390 or SAP1_RS20040 or SAP1_RS29605 or SAP1_RS19745 or SAP1_RS11965 or SAP1_RS06795 or SAP1_RS06800 or SAP1_RS19925 or SAP1_RS21830 or SAP1_RS07230 or SAP1_RS12105 or SAP1_RS10720 or SAP1_RS08530 or SAP1_RS10715 or SAP1_RS03535 or SAP1_RS34065 or SAP1_RS06400

227. fatty-acid-CoA thioesterase (octanoate) (FACOAE80)
   Octanoyl-CoA (n-C8:0CoA) + H2O -> H+ + CoA + octanoate (n-C8:0)  (cytoplasm)
   Genes: SAP1_RS08380 or SAP1_RS27320

228. fatty-acid-CoA ligase (octanoate) (FACOAL80), EC 6.2.1.3
   ATP + CoA + octanoate (n-C8:0) -> AMP + Octanoyl-CoA (n-C8:0CoA) + Diphosphate  (cytoplasm)
   Genes: SAP1_RS02390 or SAP1_RS20040 or SAP1_RS29605 or SAP1_RS04765 or SAP1_RS19745 or SAP1_RS11965 or SAP1_RS06795 or SAP1_RS06800 or SAP1_RS19925 or SAP1_RS21830 or SAP1_RS07230 or SAP1_RS12105 or SAP1_RS08530 or SAP1_RS10715 or SAP1_RS03535 or SAP1_RS16410 or SAP1_RS34065 or SAP1_RS06400 or SAP1_RS16615 or SAP1_RS06040 or SAP1_RS09780 or SAP1_RS28785 or SAP1_RS31335 or SAP1_RS24945 or SAP1_RS20040 or SAP1_RS06040 or SAP1_RS09780 or SAP1_RS28785 or SAP1_RS31335 or SAP1_RS24945 or SAP1_RS02390 or SAP1_RS20040 or SAP1_RS19745 or SAP1_RS11965 or SAP1_RS06795 or SAP1_RS06800 or SAP1_RS07230 or SAP1_RS08530 or SAP1_RS10715 or SAP1_RS03535 or SAP1_RS34065 or SAP1_RS02390 or SAP1_RS20040 or SAP1_RS29605 or SAP1_RS23835 or SAP1_RS19745 or SAP1_RS11965 or SAP1_RS06795 or SAP1_RS19925 or SAP1_RS07230 or SAP1_RS12105 or SAP1_RS08530 or SAP1_RS10715 or SAP1_RS03535 or SAP1_RS34065 or SAP1_RS06400 or SAP1_RS02390 or SAP1_RS20040 or SAP1_RS29605 or SAP1_RS19745 or SAP1_RS11965 or SAP1_RS06795 or SAP1_RS06800 or SAP1_RS19925 or SAP1_RS21830 or SAP1_RS07230 or SAP1_RS12105 or SAP1_RS10720 or SAP1_RS08530 or SAP1_RS10715 or SAP1_RS03535 or SAP1_RS34065 or SAP1_RS06400